EMBL GEMs Marvinbryantia formatexigens DSM 14469: Methionine Metabolism
Organism: Marvinbryantia formatexigens DSM 14469
12 reactions and 10 genes.
The model file names no subsystems; reactions are grouped by the subsystem or pathway that their identifiers have in BiGG, VMH, KEGG or MetaCyc, so a group may be only a fragment of its pathway.

- Acetyl-CoA + L-Homoserine <=> CoA + O Acetyl L homoserine in the cytosol. Homoserine O trans acetylase (EC 2.3.1.31), no gene assigned.
- Hydrogen sulfide + O Acetyl L homoserine => Acetate + H+ + L-Homocysteine in the cytosol. O acetylhomoserine  thiol  lyase (EC 2.5.1.49), encoded by WP_040782601.1.
- L-Homocysteine + L-Serine => L-Cystathionine + H2O in the cytosol. Cystathionine beta synthase (EC 4.2.1.22), no gene assigned.
- L-Cystathionine + H2O => L-Homocysteine + Ammonium + Pyruvate in the cytosol. Cystathionine b-lyase (EC 4.4.1.8), encoded by WP_006864353.1 or WP_081455545.1.
- 5-Methyltetrahydrofolate + L-Homocysteine => H+ + L-Methionine + 5,6,7,8-Tetrahydrofolate in the cytosol. Methionine synthase (EC 2.1.1.13), encoded by WP_006861836.1.
- ATP + H2O + L-Methionine => S-Adenosyl-L-methionine + Phosphate + Diphosphate in the cytosol. Methionine adenosyltransferase (EC 2.5.1.6), encoded by WP_040782001.1 or WP_040783283.1.
- S-Adenosyl-L-methionine + Cytosine <=> S-Adenosyl-L-homocysteine + H+ + 5-Methylcytosine in the cytosol. Cytosine 5 methyltransferase (EC 2.1.1.37), encoded by WP_006863831.1.
- S-Adenosyl-L-homocysteine + H2O => Adenine + S-Ribosyl-L-homocysteine in the cytosol. S-adenosylhomocysteine nucleosidase (EC 3.2.2.9), encoded by WP_006861927.1.
- S-Ribosyl-L-homocysteine => 4,5-dihydroxy-2,3-pentanedione + L-Homocysteine in the cytosol. S-ribosylhomocysteine cleavage enzyme (EC 4.4.1.21), encoded by WP_006861884.1.
- 4,5-dihydroxy-2,3-pentanedione => (2R,4S)-2-methyl-2,4-dihydroxydihydrofuran-3-one in the cytosol. 4,5-dihydroxy-2,3-pentanedione cyclization (spontaneous), spontaneous (no gene).
- H2O + (2R,4S)-2-methyl-2,4-dihydroxydihydrofuran-3-one => (2R,4S)-2-methyl-2,3,3,4-tetrahydroxytetrahydrofuran in the cytosol. (2R,4S)-2-methyl-2,3,3,4-tetrahydroxytetrahydrofuran synthesis (spontaneous), spontaneous (no gene).
- L-Homoserine + Succinyl-CoA => CoA + O-Succinyl-L-homoserine in the cytosol. Homoserine O-succinyltransferase (EC 2.3.1.46), encoded by WP_006861841.1.

Genes: WP_006861927.1, WP_040782601.1, WP_006864353.1, WP_081455545.1, WP_006863831.1, WP_006861841.1, WP_040782001.1, WP_040783283.1, WP_006861836.1, WP_006861884.1